ethanolamine utilization in an organism or community that the file does not name
Subsystem of filtered-Reactions.tbl (DriesClose/Validation-PaRMMoSaHN), a genome-scale metabolic model of an organism or community that the file does not name. It holds 19 reactions and 8 genes.

reaction | equation | compartment | EC | gene rule | PMID
rxn00173_c0: acetyl-CoA:phosphate acetyltransferase | Phosphate + Acetyl-CoA ⇌ CoA + Acetylphosphate | cytosol | 2.3.1.8 | EABAIN_08950 | -
rxn00225_c0: ATP:acetate phosphotransferase | ATP + Acetate ⇌ ADP + Acetylphosphate | cytosol | 2.7.2.1 | EABAIN_11190 or EABAIN_11195 | -
rxn00543_c0: Ethanol:NAD+ oxidoreductase | NAD + Ethanol ⇌ H+ + NADH + Acetaldehyde | cytosol | 1.1.1.1 | EABAIN_11850 | -
rxn00763_c0: Glycerol:NAD+ oxidoreductase | NAD + Glycerol ⇌ H+ + NADH + D-Glyceraldehyde | cytosol | 1.1.1.1 | EABAIN_01540 or EABAIN_01890 or EABAIN_06590 or EABAIN_10490 or EABAIN_11850 | -
rxn01530_c0: Retinol:NAD+ oxidoreductase | NAD + Retinol ⇌ H+ + NADH + Retinal | cytosol | 1.1.1.1 | EABAIN_11850 | -
rxn01710_c0: Propane-1,3-diol:NAD+ 1-oxidoreductase | H+ + NADH + Propanal ⇌ NAD + Optal | cytosol | 1.1.1.1 | EABAIN_11850 | -
rxn01902_c0: Phenylethylalcohol:NAD+ oxidoreductase | NAD + 2-phenylethanol ⇌ H+ + NADH + alpha-Tolualdehyde | cytosol | 1.1.1.1 | EABAIN_11850 | -
rxn02996_c0: 4-Hydroxyphenylethanol:NAD+ oxidoreductase | NAD + Tyrosol ⇌ H+ + NADH + 4-Hydroxyphenylacetaldehyde | cytosol | 1.1.1.1 | EABAIN_11850 | -
rxn03282_c0: rxn03282 | NAD + 5beta-Cholestane-3alpha,7alpha,26-triol ⇌ H+ + NADH + 3alpha,7alpha-Dihydroxy-5beta-cholestan-26-al | cytosol | 1.1.1.1 | EABAIN_11850 | -
rxn03333_c0: 3,4-Dihydroxyphenylethyleneglycol:NAD+ oxidoreductase | NAD + 3,4-Dihydroxyphenylethyleneglycol ⇌ H+ + NADH + 3,4-Dihydroxymandelaldehyde | cytosol | 1.1.1.1 | EABAIN_11850 | -
rxn03955_c0: 3-Methylbutanol:NAD(P) oxidoreductase | NAD + Isoamyl alcohol ⇌ H+ + NADH + 3-Methylbutanal | cytosol | 1.1.1.1 | EABAIN_11850 | -
rxn04726_c0: 1-hydroxymethylnaphthalene:NAD+ oxidoreductase | NAD + 1-Naphthalenemethanol ⇌ H+ + NADH + 1-Naphthaldehyde | cytosol | 1.1.1.1 | EABAIN_11850 | -
rxn04736_c0: (2-naphthyl)methanol:NAD+ oxidoreductase | NAD + (2-Naphthyl)methanol ⇌ H+ + NADH + 2-Naphthaldehyde | cytosol | 1.1.1.1 | EABAIN_11850 | -
rxn04908_c0: Trichloroethanol:NAD+ oxidoreductase | H+ + NADH + Chloral hydrate → H2O + NAD + Trichloroethanol | cytosol | 1.1.1.1 | EABAIN_11850 | -
rxn11809_c0: alcophosphamide:NAD+ oxidoreductase | H+ + NADH + Aldophosphamide ⇌ NAD + Alcophosphamide | cytosol | 1.1.1.1 | EABAIN_11850 | -
rxn11834_c0: 2-phenyl-1,3-propanediol monocarbamate:NAD+ oxidoreductase | NAD + 2-Phenyl-1,3-propanediol monocarbamate ⇌ H+ + NADH + 3-Carbamoyl-2-phenylpropionaldehyde | cytosol | 1.1.1.1 | EABAIN_11850 | -
rxn11838_c0: 4-hydroxy-5-phenyltetrahydro-1,3-oxazin-2-one:NAD+ oxidoreductase | NAD + 4-Hydroxy-5-phenyltetrahydro-1,3-oxazin-2-one ⇌ H+ + NADH + 5-Phenyl-1,3-oxazinane-2,4-dione | cytosol | 1.1.1.1 | EABAIN_11850 | -
rxn14054_c0: trans-3-Chloro-2-propene-1-ol:NAD+ oxidoreductase | NAD + trans-3-Chloro-2-propene-1-ol ⇌ H+ + NADH + 3-Chloroallyl aldehyde | cytosol | 1.1.1.1 | EABAIN_11850 | -
rxn14089_c0: cis-3-Chloro-2-propene-1-ol:NAD+ oxidoreductase | NAD + cis-3-Chloro-2-propene-1-ol ⇌ H+ + NADH + cis-3-Chloroallyl aldehyde | cytosol | 1.1.1.1 | EABAIN_11850 | -

Genes: EABAIN_08950, EABAIN_11190, EABAIN_11195, EABAIN_11850, EABAIN_01540, EABAIN_01890, EABAIN_06590, EABAIN_10490